One subsystem of L_lactis_3A (DriesClose/Validation-PaRMMoSaHN), a genome-scale metabolic model of an organism or community that the file does not name: 27 reactions and 1 gene.

- H2O + NADP + 2,5-Dioxopentanoate <-> 2 H+ + 2-Oxoglutarate + NADPH in the cytosol. 2,5-dioxopentanoate:NADP+ 5-oxidoreductase (EC 1.2.1.3, 1.1.1.70), encoded by EABAIN_11850.
- H2O + NAD + Acetaldehyde -> 2 H+ + NADH + Acetate in the cytosol. Acetaldehyde:NAD+ oxidoreductase (EC 1.2.1.3, 1.1.1.70), encoded by EABAIN_11850.
- ATP + CoA + Acetate -> PPi + H+ + AMP + Acetyl-CoA in the cytosol. Acetate:CoA ligase (AMP-forming) (EC 6.2.1.1), no gene assigned.
- ATP + Acetate -> PPi + Acetyl adenylate in the cytosol. ATP:acetate adenylyltransferase (EC 6.2.1.1), no gene assigned.
- CoA + Acetyl adenylate -> H+ + AMP + Acetyl-CoA in the cytosol. acetyl adenylate:CoA acetyltransferase (EC 6.2.1.1), no gene assigned.
- 2 H+ + NADH + beta-Alanine <-> H2O + NAD + 3-Aminopropanal in the cytosol. 3-aminopropanal:NAD+ oxidoreductase (EC 1.2.1.3, 1.1.1.70), encoded by EABAIN_11850.
- H2O + NAD + D-Glyceraldehyde -> 2 H+ + NADH + Glycerate in the cytosol. D-Glyceraldehyde:NAD+ oxidoreductase (EC 1.2.1.3, 1.1.1.70), encoded by EABAIN_11850.
- H2O + NADP + 4-Aminobutanal -> 2 H+ + NADPH + GABA in the cytosol. 4-Aminobutyraldehyde:NAD+ oxidoreductase (EC 1.2.1.3, 1.1.1.70), encoded by EABAIN_11850.
- H2O + NAD + 4-Aminobutanal -> 2 H+ + NADH + GABA in the cytosol. 4-aminobutanal:NAD+ 1-oxidoreductase (EC 1.2.1.3, 1.1.1.70), encoded by EABAIN_11850.
- H2O + NAD + Indoleacetaldehyde <-> 2 H+ + NADH + Indoleacetate in the cytosol. Indole-3-acetaldehyde:NAD+ oxidoreductase (EC 1.2.1.3, 1.1.1.70), encoded by EABAIN_11850.
- H2O + NAD + 2-Propyn-1-al <-> 2 H+ + NADH + Propynoate in the cytosol. 2-Propyn-1-al:NAD+ oxidoreductase (EC 1.2.1.3, 1.1.1.70), encoded by EABAIN_11850.
- 2 H2O + NAD + Glucurone -> 3 H+ + NADH + D-Glucarate in the cytosol. D-Glucuronolactone:NAD+ oxidoreductase (EC 1.2.1.3, 1.1.1.70), encoded by EABAIN_11850.
- H2O + NAD + 4-Trimethylammoniobutanal <-> 2 H+ + NADH + gamma-butyrobetaine in the cytosol. 4-Trimethylammoniobutanal:NAD+ 1-oxidoreductase (EC 1.2.1.3, 1.1.1.70), encoded by EABAIN_11850.
- H2O + NAD + Protocatechuatealdehyde <-> 2 H+ + NADH + Homoprotocatechuate in the cytosol. 3,4-Dihydroxyphenylacetaldehyde:NAD+ oxidoreductase (EC 1.2.1.3, 1.1.1.70), encoded by EABAIN_11850.
- H2O + NAD + 3-Oxo-2-methylpropanoate <-> 2 H+ + NADH + Methylmalonate in the cytosol. (S)-Methylmalonate semialdehyde:NAD+ oxidoreductase (EC 1.2.1.3, 1.1.1.70), encoded by EABAIN_11850.
- H2O + NAD + Imidazole acetaldehyde <-> 2 H+ + NADH + 4-Imidazoleacetate in the cytosol. Imidazole acetaldehyde:NAD+ oxidoreductase (EC 1.2.1.3, 1.1.1.70), encoded by EABAIN_11850.
- H2O + NAD + 3alpha,7alpha-Dihydroxy-5beta-cholestan-26-al <-> 2 H+ + NADH + 3alpha,7alpha-Dihydroxy-5beta-cholestanate in the cytosol. 3alpha,7alpha-Dihydroxy-5beta-cholestan-26-al:NAD+ oxidoreductase (EC 1.2.1.3, 1.1.1.70), encoded by EABAIN_11850.
- H2O + NAD + 3,4-Dihydroxymandelaldehyde <-> 2 H+ + NADH + Dihydroxymandelic acid in the cytosol. 3,4-Dihydroxymandelaldehyde:NAD+ oxidoreductase (EC 1.2.1.3, 1.1.1.70), encoded by EABAIN_11850.
- H2O + NAD + 3-Methoxy-4-hydroxyphenylglycolaldehyde <-> 2 H+ + NADH + Vanillylmandelic acid in the cytosol. 3-Methoxy-4-hydroxyphenylglycolaldehyde:NAD+ oxidoreductase (EC 1.2.1.3, 1.1.1.70), encoded by EABAIN_11850.
- H2O + NAD + 5-Hydroxyindoleacetaldehyde <-> 2 H+ + NADH + 5-Hydroxyindoleacetate in the cytosol. 5-Hydroxyindoleacetaldehyde:NAD+ oxidoreductase (EC 1.2.1.3, 1.1.1.70), encoded by EABAIN_11850.
- H2O + NAD + N4-Acetylaminobutanal <-> 2 H+ + NADH + 4-Acetamidobutanoate in the cytosol. N4-Acetylaminobutanal:NAD+ oxidoreductase (EC 1.2.1.3, 1.1.1.70), encoded by EABAIN_11850.
- H2O + NAD + 2-Chloroethanal <-> 2 H+ + NADH + Chloroacetic acid in the cytosol. Chloroacetaldehyde:NAD+ oxidoreductase (EC 1.2.1.3, 1.1.1.70), encoded by EABAIN_11850.
- H2O + NAD + Perillaldehyde <-> 2 H+ + NADH + Perillic acid in the cytosol. Aldehyde:NAD+ oxidoreductase (EC 1.2.1.3, 1.1.1.70), encoded by EABAIN_11850.
- H2O + NAD + octanal <-> 2 H+ + NADH + octanoate in the cytosol. 1-octanal dehydrogenase (NAD+) (EC 1.2.1.3, 1.1.1.70), encoded by EABAIN_11850.
- H2O + NAD + 1-Octanal <-> 2 H+ + NADH + octanoate in the cytosol. fatty aldehyde dehydrogenase (EC 1.2.1.3, 1.1.1.70), encoded by EABAIN_11850.
- H2O + NAD + 3-Butyn-1-al <-> 2 H+ + NADH + 3-Butynoate in the cytosol. 3-Butyn-1-al:NAD+ oxidoreductase (EC 1.2.1.3, 1.1.1.70), encoded by EABAIN_11850.
- H2O + NAD + 2-Oxopropanal -> 2 H+ + Pyruvate + NADH in the cytosol. ALDEHYDE DEHYDROGENASE (EC 1.2.1.3, 1.1.1.70), encoded by EABAIN_11850.

Subsystem: ethanol degradation III